output_orthofinder_from_CFT073 (PaulineGHG/aucomana): Reactions with no subsystem (part 1 of 2)
Organism: an organism or community that the file does not name
412 reactions and 399 genes.

1. GDP-fucose synthetase (1.1.1.271-RXN)
   GDP-4-dehydro-α-D-rhamnose + NADPH + H+ -> GDP-β-L-fucose + NADP+  (cytosol)
   Genes: SF2115

2. Thiol peroxidase (1.11.1.15-RXN)
   an organic hydroperoxide + a reduced thioredoxin -> an oxidized thioredoxin + H2O + an alcohol  (cytosol)
   Genes: SF1330

3. Anaerobic ribonucleoside-triphosphate reductase (1.17.4.2-RXN)
   a ribonucleoside triphosphate + a reduced thioredoxin -> a 2'-deoxyribonucleoside 5'-triphosphate + an oxidized thioredoxin + H2O  (cytosol)
   Genes: SF4252

4. DNA polymerase III, chi subunit (DNA-DIRECTED-DNA-POLYMERASE-RXN)
   a 2'-deoxyribonucleoside 5'-triphosphate + a deoxyribonucleic acid -> diphosphate + a deoxyribonucleic acid  (cytosol)
   Genes: (SF3763) or (SF0279) or (SF0174) or (SF0055) or (SF4230) or (SF0200) or (SF0641) or (SF0415) or (SF1853) or (SF4403) or (SF1103)

5. Exodeoxyribonuclease I (3.1.11.1-RXN)
   a deoxyribonucleic acid + H2O -> a deoxyribonucleic acid + a 2'-deoxyribonucleoside 5'-monophosphate  (cytosol)
   Genes: SF2070

6. DNA polymerase III, chi subunit (RXN-20927)
   a 2'-deoxyribonucleoside 5'-triphosphate + a deoxyribonucleic acid -> a deoxyribonucleic acid + 2 phosphate  (cytosol)
   Genes: (SF3763) or (SF0279) or (SF0174) or (SF0055) or (SF4230) or (SF0200) or (SF0641) or (SF0415) or (SF1853) or (SF4403) or (SF1103)

7. DNA polymerase III, delta' subunit (RXN0-4961)
   a deoxyribonucleic acid + H2O -> a 2'-deoxyribonucleoside 5'-monophosphate  (cytosol)
   Genes: (SF3763) or (SF0279) or (SF4230) or (SF0200) or (SF0415) or (SF1853) or (SF0641) or (SF4403) or (SF1103)

8. Trimethylamine-N-oxide reductase 2 precursor (1.7.2.3-RXN)
   trimethylamine N-oxide + 2 a reduced c-type cytochrome + 3 H+ -> trimethylamine + 2 an oxidized c-type cytochrome + H2O  (cytosol)
   Genes: SF1913

9. Dihydrolipoamide dehydrogenase (1.8.1.4-RXN)
   a [lipoyl-carrier protein]-N6-[(R)-dihydrolipoyl]-L-lysine + NAD+ -> a [lipoyl-carrier protein]-N6-[(R)-lipoyl]-L-lysine + NADH + H+  (cytosol)
   Genes: SF0113

10. tRNA (Guanosine-2'-O-)-methyltransferase (2.1.1.34-RXN)
   S-adenosyl-L-methionine + a guanosine18 in tRNA -> a 2'-O-methylguanosine18 in tRNA + S-adenosyl-L-homocysteine + H+  (cytosol)
   Genes: SF3691

11. Protein-L-isoaspartate O-methyltransferase (2.1.1.77-RXN)
   S-adenosyl-L-methionine + a [protein]-L-β-isoaspartate -> S-adenosyl-L-homocysteine + a protein L-β-isoaspartate α-methyl ester  (cytosol)
   Genes: SF2766

12. Tyrosine-protein kinase wzc (2.7.10.1-RXN)
   ATP + a [protein]-L-tyrosine -> a [protein]-L-tyrosine phosphate + H+ + ADP  (cytosol)
   Genes: SF2124

13. Phosphoenolpyruvate-protein phosphotransferase ptsP (2.7.3.9-RXN)
   phosphoenolpyruvate + an [HPr]-L-histidine -> pyruvate + an [HPr protein]-Nπ-phospho-L-histidine  (cytosol)
   Genes: (SF2471) or (SF2449) or (SF2839)

14. Probable pyruvate-flavodoxin oxidoreductase (PYFLAVOXRE-RXN)
   pyruvate + coenzyme A + an oxidized flavodoxin + H+ <-> acetyl-CoA + CO2 + a reduced flavodoxin  (cytosol)
   Genes: SF1822

15. Ribosomal-protein-alanine acetyltransferase (2.3.1.128-RXN)
   an N-terminal L-alanyl-[S18 protein of 30S ribosome] + acetyl-CoA -> an N-terminal N-acetyl-L-alanyl-[S18 protein of 30S ribosome] + coenzyme A + H+  (cytosol)
   Genes: (SF4404) or (SF1072)

16. Ribosomal-protein-alanine acetyltransferase (RXN-18434)
   an N-terminal L-alanyl-[S5 protein of 30S ribosome] + acetyl-CoA -> an N-terminal N-acetyl-L-alanyl-[S5 protein of 30S ribosome] + coenzyme A + H+  (cytosol)
   Genes: (SF4404) or (SF1072)

17. Probable acetyl-CoA acetyltransferase (RXN-20154)
   acetyl-CoA + a [protein]-L-cysteine <-> a [protein] S-acetyl-L-cysteine + coenzyme A  (cytosol)
   Genes: (SF2854) or (SF2420) or (SF3921)

18. Probable acetyl-CoA acetyltransferase (RXN-20155)
   a [protein] S-acetyl-L-cysteine + acetyl-CoA <-> acetoacetyl-CoA + a [protein]-L-cysteine  (cytosol)
   Genes: (SF2854) or (SF2420) or (SF3921)

19. Methylated-DNA--protein-cysteine methyltransferase (2.1.1.63-RXN)
   an O6-methylguanine in DNA + a [protein]-L-cysteine -> a guanine in DNA + a [protein]-S-methyl-L-cysteine  (cytosol)
   Genes: (SF2297) or (SF1835)

20. Methylated-DNA--protein-cysteine methyltransferase (RXN-17824)
   an O4-methylthymine in DNA + a [protein]-L-cysteine -> a thymine in DNA + a [protein]-S-methyl-L-cysteine  (cytosol)
   Genes: (SF2297) or (SF1835)

21. Amino-acid acetyltransferase (RXN0-6948)
   L-methionine + acetyl-CoA -> N-acetyl-L-methionine + coenzyme A + H+  (cytosol)
   Genes: SF2829

22. anaerobic ribonucleoside-triphosphate reductase activating enzyme (RNTRACTIV-RXN)
   S-adenosyl-L-methionine + an inactive ribonucleoside triphosphate reductase + a reduced flavodoxin -> an active ribonucleoside triphosphate reductase + 5'-deoxyadenosine + L-methionine + a flavodoxin semiquinone + H+  (cytosol)
   Genes: SF4253

23. Cystathionine gamma-synthase (RXN-18602)
   O-succinyl-L-homoserine + methanethiol <-> L-methionine + succinate + H+  (cytosol)
   Genes: SF4017

24. Succinate dehydrogenase flavoprotein subunit (RXN-15378)
   caldariellaquinone + succinate -> caldariellaquinol + fumarate  (cytosol)
   Genes: (SF0574) or (SF4311) or (SF0573) or (SF4312)

25. Succinate dehydrogenase flavoprotein subunit (RXN-21393)
   menaquinone-9 + succinate -> menaquinol-9 + fumarate  (cytosol)
   Genes: (SF0574) or (SF4311) or (SF0573) or (SF4312)

26. Cytochrome BD-II oxidase (RXN-21392)
   2 menaquinol-9 [cytosol] + dioxygen [extracellular] -> 2 menaquinone-9 [cytosol] + 2 H2O [extracellular]
   Genes: (SF0981) or (SF0980)

27. Succinate dehydrogenase flavoprotein subunit (RXN-21394)
   menaquinone-9 [cytosol] + 2 H+ [extracellular] + succinate [cytosol] -> menaquinol-9 [cytosol] + fumarate [cytosol] + 2 H+ [cytosol]
   Genes: (SF0574) or (SF4311) or (SF0573) or (SF4312)

28. Aerobic glycerol-3-phosphate dehydrogenase (RXN-21405)
   menaquinone-9 + sn-glycerol 3-phosphate -> menaquinol-9 + glycerone phosphate  (cytosol)
   Genes: (SF2325) or (SF2324) or (SF2323) or (SF3448)

29. Methylglyoxal synthase (METHGLYSYN-RXN)
   glycerone phosphate -> methylglyoxal + phosphate  (cytosol)
   Genes: SF0965

30. Quinolinate synthetase A (QUINOLINATE-SYNTHE-MULTI-RXN)
   L-aspartate + dioxygen + glycerone phosphate -> H+ + quinolinate + phosphate + hydrogen peroxide + 2 H2O  (cytosol)
   Genes: SF0554

31. Fructose-bisphosphate aldolase class II (RXN-19916)
   D-sedoheptulose 1-phosphate <-> glycerone phosphate + D-erythrose  (cytosol)
   Genes: (SF2910) or (SF2159)

32. NADH dehydrogenase I (RXN-21415)
   menaquinone-9 [cytosol] + 5 H+ [cytosol] + NADH [cytosol] -> 4 H+ [extracellular] + menaquinol-9 [cytosol] + NAD+ [cytosol]
   Genes: (SF2354) or (SF2356) or (SF2357) or (SF1113) or (SF2361) or (SF2355) or (SF2362) or (SF2353) or (SF2360) or (SF2363) or (SF2352) or (SF2358) or (SF2364) or (SF2359)

33. Cystathionine gamma-synthase (RXN-9384)
   O-succinyl-L-homoserine + hydrogen sulfide <-> H+ + L-homocysteine + succinate  (cytosol)
   Genes: SF4017

34. 5-methyltetrahydrofolate--homocysteine methyltransferase (RXN-21538)
   methylcob(III)alamin-[methionine synthase] + L-homocysteine -> cob(I)alamin-[methionine synthase] + L-methionine + H+  (cytosol)
   Genes: SF4085

35. 5-methyltetrahydrofolate--homocysteine methyltransferase (RXN-21539)
   a 5-methyltetrahydrofolate + cob(I)alamin-[methionine synthase] + H+ -> a tetrahydrofolate + methylcob(III)alamin-[methionine synthase]  (cytosol)
   Genes: SF4085

36. Succinate dehydrogenase flavoprotein subunit (SUCCINATE-DEHYDROGENASE-UBIQUINONE6-RXN)
   succinate + ubiquinone-6 -> ubiquinol-6 + fumarate  (cytosol)
   Genes: (SF0574) or (SF4311) or (SF0573) or (SF4312)

37. Anaerobic ribonucleoside-triphosphate reductase activating protein (TDCEACT-RXN)
   a [formate C acetyltransferase]-glycine + S-adenosyl-L-methionine + a reduced flavodoxin -> a [formate C acetyltransferase]-glycin -2-yl radical + 5'-deoxyadenosine + L-methionine + a flavodoxin semiquinone + H+  (cytosol)
   Genes: (SF0774) or (SF0897) or (SF4029) or (SF4253)

38. pyruvate:thiamin diphosphate acetaldehydetransferase (decarboxylating) (RXN-12583)
   H+ + pyruvate + thiamine diphosphate -> CO2 + 2-(α-hydroxyethyl)thiamine diphosphate  (cytosol)
   Genes: (SF0111) or (SF0826)

39. 2-(α-hydroxyethyl)-TPP:[dihydrolipoyllysine-residue acetyltransferase]-lipoyllysine acetyltransferase (RXN-12508)
   2-(α-hydroxyethyl)thiamine diphosphate + a [pyruvate dehydrogenase E2 protein] N6-lipoyl-L-lysine -> a [pyruvate dehydrogenase E2 protein] N6-S-acetyldihydrolipoyl-L-lysine + thiamine diphosphate  (cytosol)
   Genes: (SF0111) or (SF0826)

40. Biotin synthase (2.8.1.6-RXN)
   2 S-adenosyl-L-methionine + dethiobiotin + a sulfurated + 2 a reduced [2Fe-2S] ferredoxin -> an unsulfurated + biotin + 2 5'-deoxyadenosine + 2 L-methionine + 2 an oxidized [2Fe-2S] ferredoxin  (cytosol)
   Genes: SF0724

41. Exoribonuclease II (3.1.13.1-RXN)
   RNase II degradation substrate mRNA + H2O -> a nucleoside 5'-monophosphate  (cytosol)
   Genes: SF1291

42. Acid phosphatase surE (RXN-14473)
   a nucleoside 5'-monophosphate + H2O -> a nucleoside + phosphate  (cytosol)
   Genes: (SF4149) or (SF2767)

43. Oligoribonuclease (3.1.13.3-RXN)
   a double-stranded oligonucleotide + H2O -> a nucleoside 5'-monophosphate  (cytosol)
   Genes: SF4319

44. Ribonuclease D (3.1.13.5-RXN)
   a tRNA precursor + H2O -> a tRNA + a nucleoside 5'-monophosphate  (cytosol)
   Genes: SF1424

45. Endonuclease I precursor (3.1.21.1-RXN)
   a double stranded DNA + H2O -> a 5'-phosphooligonucleotide  (cytosol)
   Genes: SF2936

46. Crossover junction endodeoxyribonuclease rusA (3.1.22.4-RXN)
   DNA combined with exogenous DNA to form a recombinational junction + H2O -> resolution of recombinational junction formation of two intact strands  (cytosol)
   Genes: (SF2040 and SF1899) or (SF1873)

47. Ribonuclease E (3.1.26.12-RXN)
   RNase E degradation substrate mRNA + H2O -> an mRNA fragment  (cytosol)
   Genes: SF1088

48. Ribonuclease D (3.1.26.3-RXN)
   RNase III mRNA processing substrate + 2 H2O -> RNase III processing product mRNA + 2 an mRNA fragment  (cytosol)
   Genes: (SF2629) or (SF1424)

49. Ribonuclease HII (3.1.26.4-RXN)
   a RNA-DNA hybrid + H2O -> DNA + a nucleoside 5'-monophosphate  (cytosol)
   Genes: (SF0201) or (SF0173)

50. Probable bifunctional chitinase/lysozyme precursor (3.2.1.17-RXN)
   a peptidoglycan + H2O -> a N-acetylmuramoyl-pentapeptide-diphosphoundecaprenol + N-Acetyl-D-glucosamine  (cytosol)
   Genes: (SF0691) or (SF0691)

51. Evolved beta-galactosidase alpha-subunit (3.2.1.23-RXN)
   a β-D-galactoside + H2O -> a non galactosylated galactose acceptor + Galactose  (cytosol)
   Genes: SF3116

52. Alpha-galactosidase (3.2.1.47-RXN)
   a globotriosylceramide + H2O -> a lactosylceramide + Galactose  (cytosol)
   Genes: SF4104

53. Beta-hexosaminidase (3.2.1.52-RXN)
   an N-acetyl-β-D-hexosaminide + H2O -> an N-acetyl-β-D-hexosamine + an alcohol  (cytosol)
   Genes: SF1111

54. DNA-3-methyladenine glycosylase II (3.2.2.21-RXN)
   an alkylated DNA + H2O -> a DNA containing an apurinic/apyrimidinic site + an alkylated nucleobase  (cytosol)
   Genes: SF2133

55. Endonuclease V (3.1.21.7-RXN)
   a DNA containing an apurinic/apyrimidinic site + H2O -> a 2'-deoxyribonucleoside 5'-monophosphate + H+  (cytosol)
   Genes: SF4070

56. Endonuclease III (4.2.99.18-RXN)
   a DNA containing an apurinic/apyrimidinic site -> a 3'-terminal unsaturated sugar + a 5'-phospho-[DNA] + H+  (cytosol)
   Genes: SF1658

57. DNA ligase (DNA-LIGASE-NAD+-RXN)
   a [DNA]-3'-hydroxyl + a 5'-phospho-[DNA] + NAD+ -> a deoxyribonucleic acid + AMP + β-nicotinamide D-ribonucleotide + H+  (cytosol)
   Genes: SF2466

58. DNA ligase (RXN-17918)
   a [DNA ligase]-N6-(5'-adenylyl)-L-lysine + a 5'-phospho-[DNA] + 2 H+ -> an adenosine-5'-diphospho-5'-[DNA] + a [DNA ligase]-L-lysine  (cytosol)
   Genes: SF2466

59. DNA ligase (RXN-17919)
   an adenosine-5'-diphospho-5'-[DNA] + a [DNA]-3'-hydroxyl -> a deoxyribonucleic acid + AMP + H+  (cytosol)
   Genes: SF2466

60. DNA ligase (RXN-17920)
   NAD+ + a [DNA ligase]-L-lysine -> a [DNA ligase]-N6-(5'-adenylyl)-L-lysine + β-nicotinamide D-ribonucleotide + 2 H+  (cytosol)
   Genes: SF2466

61. Formamidopyrimidine-DNA glycosylase (3.2.2.23-RXN)
   a ring-opened 7-methylguanine in DNA + H2O -> 2,6-diamino-4-hydroxy-5-(N-methyl)formamidopyrimidine + a 5'-phospho-[DNA] + a [DNA]-nucleotide-3'-phosphate + 4-oxo-2-pentenal + 2 H+  (cytosol)
   Genes: SF3674

62. Cytosol aminopeptidase (3.4.11.1-RXN)
   H2O + a peptide with an N-terminal Xaa-L-proline -> H+ + a proteinogenic amino acid + a peptide with an N-terminal L-proline  (cytosol)
   Genes: (SF4229) or (SF2894)

63. Probable ornithine aminotransferase (ORNITHINE--OXO-ACID-AMINOTRANSFERASE-RXN)
   L-ornithine + a 2-oxo carboxylate <-> a proteinogenic amino acid + L-glutamate-5-semialdehyde  (cytosol)
   Genes: SF3114

64. Methionine aminopeptidase (3.4.11.18-RXN)
   a peptide with an N-terminal L-methionine + H2O -> L-methionine + a peptide  (cytosol)
   Genes: SF0158

65. Aminopeptidase N (3.4.11.2-RXN)
   a peptide with an N-terminal L-alanine + H2O -> L-alanine + a peptide  (cytosol)
   Genes: (SF1129) or (SF0929)

66. Glutamate--cysteine ligase (RXN-20406)
   L-glutamate + L-alanine + ATP -> γ-L-glutamyl-D-alanine + ADP + phosphate + H+  (cytosol)
   Genes: SF2715

67. Glutathione synthetase (RXN-20407)
   glycine + γ-L-glutamyl-D-alanine + ATP -> norophthalmate + ADP + phosphate + H+  (cytosol)
   Genes: SF2938

68. Peptidase T (3.4.11.4-RXN)
   a tripeptide + H2O -> a proteinogenic amino acid + a dipeptide  (cytosol)
   Genes: SF1129

69. Xaa-Pro aminopeptidase (3.4.11.9-RXN)
   a peptide with an N-terminal Xaa-L-proline + H2O -> a proteinogenic amino acid + a peptide with an N-terminal L-proline + H+  (cytosol)
   Genes: SF2894

70. Peptidase E (3.4.13.21-RXN)
   a dipetide with an N-terminal L-aspartate + H2O -> L-aspartate + a proteinogenic amino acid  (cytosol)
   Genes: SF4087

71. Xaa-Pro dipeptidase (3.4.13.9-RXN)
   a dipeptide with a C-terminal L-proline + H2O -> a proteinogenic amino acid + L-proline  (cytosol)
   Genes: SF3923

72. Peptidyl-dipeptidase dcp (3.4.15.5-RXN)
   a peptidyl-dipeptidase Dcp substrate + H2O -> a peptide + a dipeptide  (cytosol)
   Genes: SF1557

73. Muramoyltetrapeptide carboxypeptidase (3.4.17.13-RXN)
   N-acetyl-D-glucosaminyl-N-acetylmuramoyl-L-alanyl-D-glutamyl-6-carboxy-L-lysyl-D-alanine + H2O -> N-acetyl-D-glucosaminyl-N-acetylmuramoyl-L-alanyl-D-glutamyl-6-carboxy-L-lysine + D-alanine  (cytosol)
   Genes: SF1182

74. Penicillin-binding protein 6B precursor (RXN-19249)
   Nα,Nε-diacetyl-lysyl-D-alanyl-D-alanine + H2O <-> Nα,Nε-diacetyl-lysyl-D-alanine + D-alanine  (cytosol)
   Genes: (SF0789) or (SF0649)

75. Penicillin-binding protein 6B precursor (RXN-19253)
   L-alanyl-γ-D-glutamyl-L-lysyl-D-alanyl-D-alanine + H2O <-> L-alanyl-γ-D-glutamyl-L-lysyl-D-alanine + D-alanine  (cytosol)
   Genes: (SF0789) or (SF0649)

76. Penicillin-binding protein 6B precursor (RXN-19256)
   N-acetyl-muramoyl-(L-alanyl-γ-D-glutamyl-L-lysyl-D-alanyl-D-alanine) + H2O <-> N-acetyl-muramoyl-(L-alanyl-γ-D-glutamyl-L-lysyl-D-alanine) + D-alanine  (cytosol)
   Genes: (SF0789) or (SF0649)

77. Penicillin-binding protein 6B precursor (3.4.17.8-RXN)
   UDP-N-acetyl-α-D-muramoyl-L-alanyl-γ-D-glutamyl-meso-2,6-diaminopimeloyl-D-alanyl-D-alanine + H2O -> UDP-N-acetylmuramoyl-L-alanyl-γ-D-glutamyl-meso-2,6-diaminopimeloyl-D-alanine + D-alanine  (cytosol)
   Genes: (SF0789) or (SF0649)

78. Tail-specific protease precursor (3.4.21.102-RXN)
   a protein + H2O -> 2 a peptide + 2 H+  (cytosol)
   Genes: SF1395

79. Protease do precursor (3.4.21.107-RXN)
   H2O + a protein -> 2 a peptide + 2 H+  (cytosol)
   Genes: SF0153

80. ATP-dependent protease La (3.4.21.53-RXN)
   a protein + H2O -> 2 a peptide + 2 H+  (cytosol)
   Genes: (SF0955) or (SF0384)

81. Protease II (3.4.21.83-RXN)
   an oligopeptide + H2O -> 2 a peptide  (cytosol)
   Genes: SF1856

82. Small protein A (3.4.21.87-RXN)
   H2O + a protein -> 2 a peptide  (cytosol)
   Genes: (SF0957) or (SF2676)

83. LexA repressor (3.4.21.88-RXN)
   H2O + repressor LexA -> cleaved repressor LexA  (cytosol)
   Genes: SF4162

84. Signal peptidase I (3.4.21.89-RXN)
   a peptide with a leader sequence + H2O -> a peptide + a leader sequence  (cytosol)
   Genes: SF2630

85. ATP-dependent Clp protease (3.4.21.92-RXN)
   a protein + ATP + 2 H2O -> 2 a peptide + ADP + phosphate + 3 H+  (cytosol)
   Genes: (SF0382) or (SF0383) or (SF0842)

86. N-acetylmuramoyl-L-alanine amidase amiC precursor (3.4.24.32-RXN)
   a peptidoglycan + H2O -> ditrans,octacis-undecaprenyldiphospho-N-acetyl-(N-acetylglucosaminyl)muramate + a peptidoglycan pentapeptide  (cytosol)
   Genes: (SF2488) or (SF0822) or (SF2828) or (SF4324)

87. Protease III precursor (3.4.24.55-RXN)
   a protein + H2O -> 2 a peptide + 2 H+  (cytosol)
   Genes: SF2832

88. Probable O-sialoglycoprotein endopeptidase (3.4.24.57-RXN)
   a O-sialoglycoprotein + H2O -> 2 a peptide + 2 H+  (cytosol)
   Genes: SF3105

89. Oligopeptidase A (3.4.24.70-RXN)
   H2O + an oligopeptide -> 2 a peptide  (cytosol)
   Genes: SF3529

90. Peptide deformylase (3.5.1.27-RXN)
   H2O + an N-formyl-L-methionylaminoacyl-tRNA -> a L-methionylaminoacyl-tRNA + formate + H+  (cytosol)
   Genes: SF3318

91. Anaerobic ribonucleoside-triphosphate reductase (RIBONUCLEOSIDE-TRIP-REDUCT-RXN)
   formate + a ribonucleoside triphosphate + H+ -> a 2'-deoxyribonucleoside 5'-triphosphate + CO2 + H2O  (cytosol)
   Genes: SF4252

92. Formate dehydrogenase-N (RXN-11237)
   formate + an electron-transfer quinone + H+ -> CO2 + an electron-transfer quinol  (cytosol)
   Genes: (SF1750) or (SF1749)

93. Cytochrome O ubiquinol oxidase protein cyoD (RXN-17801)
   2 an electron-transfer quinol [cytosol] + dioxygen [cytosol] + 5 H+ [cytosol] -> 2 an electron-transfer quinone [cytosol] + 5 H+ [extracellular] + 2 H2O [cytosol]
   Genes: SF0370

94. Quinone oxidoreductase (NQOR-RXN)
   an electron-transfer quinone + NAD(P)H + H+ -> an electron-transfer quinol + NAD(P)+  (cytosol)
   Genes: SF4153

95. Cytochrome BD-II oxidase (RXN-20992)
   2 an electron-transfer quinol [cytosol] + 4 H+ [cytosol] + dioxygen [cytosol] -> 2 an electron-transfer quinone [cytosol] + 4 H+ [extracellular] + 2 H2O [cytosol]
   Genes: (SF0981) or (SF0980)

96. Peptide deformylase (3.5.1.88-RXN)
   a [protein] N-terminal-formyl-L-methionine + H2O -> an N-terminal L-methionyl-[protein] + formate  (cytosol)
   Genes: SF3318

97. Bis(5'-nucleosyl)-tetraphosphatase, symmetrical (3.6.1.41-RXN)
   H2O + P1,P4-bis(5'-adenosyl) tetraphosphate -> 2 H+ + 2 ADP  (cytosol)
   Genes: SF0046

98. Lead, cadmium, zinc and mercury transporting ATPase (3.6.3.3-RXN)
   Cd2+ [cytosol] + ATP [cytosol] + H2O [cytosol] -> Cd2+ [extracellular] + ADP [cytosol] + phosphate [cytosol] + H+ [cytosol]
   Genes: SF3487

99. Vitamin B12 transport ATP-binding protein btuD (3.6.3.33-RXN)
   a Coα-[α-(5,6-dimethylbenzimidazolyl)]-cobamide [extracellular] + H2O [cytosol] + ATP [cytosol] -> a Coα-[α-(5,6-dimethylbenzimidazolyl)]-cobamide [cytosol] + phosphate [cytosol] + ADP [cytosol]
   Genes: SF1522

100. Putative 1-aminocyclopropane-1-carboxylate deaminase (4.1.99.4-RXN)
   H2O + 1-aminocyclopropane-1-carboxylate -> ammonium + 2-oxobutanoate  (cytosol)
   Genes: SF1962

101. Putative disulfide isomerase (5.3.4.1-RXN)
   a protein with incorrect disulfide bonds -> a protein with correct disulfide bonds  (cytosol)
   Genes: SF0523

102. DNA topoisomerase III (5.99.1.3-RXN)
   a double stranded DNA + ATP -> a negatively supercoiled DNA + ADP + phosphate  (cytosol)
   Genes: (SF1460) or (SF3765) or (SF1276) or (SF2311)

103. DNA topoisomerase I (5.99.1.2-RXN)
   a negatively supercoiled DNA -> a relaxed DNA  (cytosol)
   Genes: (SF1460) or (SF3063) or (SF3070) or (SF1276)

104. 6-phospho-beta-glucosidase bglA (6-PHOSPHO-BETA-GLUCOSIDASE-RXN)
   D-cellobiose 6'-phosphate + H2O -> D-glucopyranose 6-phosphate + D-glucopyranose  (cytosol)
   Genes: (SF2887) or (SF1494)

105. Phosphoglucomutase (RXN-16998)
   α-glucose 1,6-bisphosphate + a phosphoglucomutase <-> D-glucopyranose 6-phosphate + a phosphorylated phosphoglucomutase  (cytosol)
   Genes: SF0605

106. Phosphoglucomutase (RXN-16997)
   a phosphorylated phosphoglucomutase + α-D-glucopyranose 1-phosphate <-> α-glucose 1,6-bisphosphate + a phosphoglucomutase  (cytosol)
   Genes: SF0605

107. 4-alpha-glucanotransferase (RXN-14260)
   D-glucopyranose + maltopentaose <-> maltotetraose + maltose  (cytosol)
   Genes: SF3439

108. 4-alpha-glucanotransferase (RXN-14261)
   maltohexaose + D-glucopyranose <-> maltopentaose + maltose  (cytosol)
   Genes: SF3439

109. Maltodextrin glucosidase (RXN-14281)
   maltopentaose + H2O -> maltotetraose + D-glucopyranose  (cytosol)
   Genes: SF0340

110. Vitamin B12 transport ATP-binding protein btuD (ABC-5-RXN)
   ATP [cytosol] + cob(I)alamin [extracellular] + H2O [cytosol] -> ADP [cytosol] + phosphate [cytosol] + cob(I)alamin [cytosol] + H+ [cytosol]
   Genes: SF1522

111. Acetyl esterase (ACETYLESTERASE-RXN)
   H2O + an acetyl ester -> an alcohol + acetate + H+  (cytosol)
   Genes: SF0421

112. Putative acylphosphatase (ACYLPHOSPHATASE-RXN)
   H2O + an acyl phosphate -> phosphate + a carboxylate + H+  (cytosol)
   Genes: SF0969

113. Adenylate cyclase (ADENYLATECYC-RXN)
   ATP -> cyclic-AMP + diphosphate  (cytosol)
   Genes: SF3878

114. ADP compounds hydrolase nudE (ADPSUGPPHOSPHAT-RXN)
   an ADP-sugar + H2O -> AMP + an α-D-aldose 1-phosphate + 2 H+  (cytosol)
   Genes: SF3415

115. Alkaline phosphatase precursor (ALKAPHOSPHA-RXN)
   a phosphate monoester + H2O -> an alcohol + phosphate  (cytosol)
   Genes: SF0230

116. Putative amidase (AMIDASE-RXN)
   a monocarboxylic acid amide + H2O -> a monocarboxylate + ammonium  (cytosol)
   Genes: SF0655

117. Peptidyl-tRNA hydrolase (AMINOCYL-TRNA-HYDROLASE-RXN)
   H2O + an N-modified aminoacyl-[tRNA] -> an N-modified amino acid + H+ + an uncharged tRNA  (cytosol)
   Genes: SF1207

118. Putative sulfatase ydeN precursor (ARYLSULFAT-RXN)
   an aryl sulfate + H2O -> a phenol + sulfate + H+  (cytosol)
   Genes: SF1726

119. Beta-lactamase precursor (BETA-LACTAMASE-RXN)
   H2O + a β-lactam -> a substituted β-amino acid + H+  (cytosol)
   Genes: SF4308

120. CDP-diacylglycerol pyrophosphatase (CDPDIGLYPYPHOSPHA-RXN)
   a CDP-diacylglycerol + H2O -> a 1,2-diacyl-sn-glycerol 3-phosphate + CMP + 2 H+  (cytosol)
   Genes: SF3996

121. Citrate lyase (CITLY-RXN)
   citrate -> oxaloacetate + acetate  (cytosol)
   Genes: (SF0532) or (SF0533)

122. Fumarate hydratase class I, anaerobic (D--TARTRATE-DEHYDRATASE-RXN)
   D-tartrate <-> H2O + oxaloacetate  (cytosol)
   Genes: SF4101

123. Citrate synthase (RXN-21228)
   glycolyl-CoA + H2O + oxaloacetate -> 1,2-dihydroxypropane-1,2,3-tricarboxylate + coenzyme A + H+  (cytosol)
   Genes: SF0577

124. Putative conserved protein (CYCPHOSDIESTER-RXN)
   H2O + a ribonucleoside 2',3'-cyclic phosphate -> a ribonucleoside 3'-phosphate + H+  (cytosol)
   Genes: SF4273

125. Uridine kinase (CYTIDINEKIN-RXN)
   cytidine + GTP -> H+ + CMP + GDP  (cytosol)
   Genes: SF2130

126. Probable cytochrome C peroxidase (CYTOCHROME-C-PEROXIDASE-RXN)
   hydrogen peroxide + 2 a reduced c-type cytochrome + 2 H+ -> 2 H2O + 2 an oxidized c-type cytochrome  (cytosol)
   Genes: SF3593

127. 2,4-dienoyl-CoA reductase (NADPH) (DIENOYLCOAREDUCT-RXN)
   (2E,4Z)-deca-2,4-dienoyl-CoA + NADPH + H+ -> (2E)-dec-2-enoyl-CoA + NADP+  (cytosol)
   Genes: SF3121

128. D-serine dehydratase (DSERDEAM-RXN)
   D-serine -> pyruvate + ammonium  (cytosol)
   Genes: SF2433

129. Gamma-glutamyltranspeptidase precursor (GAMMA-GLUTAMYLTRANSFERASE-RXN)
   an amino acid + a 5-L-glutamyl-[peptide] -> an α-(5-L-glutamyl)-amino acid + a peptide + 2 H+  (cytosol)
   Genes: SF3464

130. GMP synthase (glutamine-hydrolyzing) (GMP-SYN-NH3-RXN)
   XMP + ammonium + ATP -> GMP + AMP + diphosphate + 2 H+  (cytosol)
   Genes: SF2553

131. GMP reductase (GMP-REDUCT-RXN)
   GMP + NADPH + 2 H+ -> NADP+ + IMP + ammonium  (cytosol)
   Genes: SF0101

132. Glutamate-ammonia-ligase adenylyltransferase (GSADENYLATION-RXN)
   ATP + a [glutamine-synthetase]-L-tyrosine -> a [glutamine synthetase]-O4-(5'-adenylyl)-L-tyrosine + diphosphate  (cytosol)
   Genes: SF3094

133. Glucokinase (HEXOKINASE-RXN)
   a D-hexose + ATP -> D-hexose 6-phosphate + ADP + H+  (cytosol)
   Genes: SF2454

134. Low-specificity L-threonine aldolase (LTAA-RXN)
   L-allo-threonine <-> glycine + acetaldehyde  (cytosol)
   Genes: SF0825

135. Low-specificity L-threonine aldolase (PHENYLSERINE-ALDOLASE-RXN)
   L-threo-3-phenylserine <-> glycine + benzaldehyde  (cytosol)
   Genes: SF0825

136. Low-specificity L-threonine aldolase (RXN0-6563)
   4-hydroxy-L-threonine <-> glycine + glycolaldehyde  (cytosol)
   Genes: SF0825

137. L(+)-tartrate dehydratase (LTARTDEHYDRA-RXN)
   L-tartrate -> H2O + oxaloacetate  (cytosol)
   Genes: (SF3103) or (SF3102)

138. Lysophospholipase L2 (LYSOPHOSPHOLIPASE-RXN)
   a 1-acyl-sn-glycero-3-phosphocholine + H2O -> H+ + a carboxylate + sn-glycero-3-phosphocholine  (cytosol)
   Genes: SF3903

139. Mannose-1-phosphate guanylyltransferase (MANNPGUANYLTRANGDP-RXN)
   GDP + H+ + α-D-mannose 1-phosphate -> phosphate + GDP-α-D-mannose  (cytosol)
   Genes: (SF2112) or (SF2112)

140. GDP-mannose mannosyl hydrolase (GDPMANMANHYDRO-RXN)
   GDP-α-D-mannose + H2O -> D-mannose + H+ + GDP  (cytosol)
   Genes: SF2114

141. Methionyl-tRNA formyltransferase (METHIONYL-TRNA-FORMYLTRANSFERASE-RXN)
   an N10-formyltetrahydrofolate + an L-methionyl-[initiator tRNAMet] -> a tetrahydrofolate + an N-formyl-L-methionyl-[initiator tRNAmet] + H+  (cytosol)
   Genes: SF3319

142. Formate hydrogenlyase (MVHMETH-RXN)
   2 H+ + 2 e- -> H2  (cytosol)
   Genes: (SF2740) or (SF2533) or (SF2739)

143. FMN reductase (NADPH-DEHYDROGENASE-FLAVIN-RXN)
   2 H+ + riboflavin + NADPH -> reduced riboflavin + NADP+  (cytosol)
   Genes: SF0936

144. Fumarate hydratase class I, aerobic (OXALOACETATE-TAUTOMERASE-RXN)
   enol-oxaloacetate -> oxaloacetate  (cytosol)
   Genes: SF1635

145. FKBP-type 22 kDa peptidyl-prolyl cis-trans isomerase (PEPTIDYLPROLYL-ISOMERASE-RXN)
   a [protein]-L-proline (ω = 180) <-> a [protein]-L-proline (ω = 0)  (cytosol)
   Genes: (SF3365) or (SF3367) or (SF0381) or (SF3382) or (SF3850) or (SF0386) or (SF0456) or (SF0025 and SF0024) or (SF0050) or (SF4279)

146. Phosphoglycerol transferase I (PGLYCEROLTRANSI-RXN)
   an osmoregulated periplasmic glucan + an L-1-phosphatidyl-sn-glycerol <-> a 1,2-diacyl-sn-glycerol + H+ + an osmoregulated periplasmic glucan with phosphoglycerol substituent  (cytosol)
   Genes: SF4390

147. Phosphoserine phosphatase (PSERPHOSPHA-RXN)
   L(or D)-O-phosphoserine + H2O + H+ -> serine + phosphate  (cytosol)
   Genes: SF4420

148. Pyrazinamidase/nicotinamidase (PYRAZIN-RXN)
   pyrazinamide + H2O -> ammonium + pyrazine-2-carboxylate  (cytosol)
   Genes: (SF1455) or (SF0655)

149. Quinone oxidoreductase (QOR-RXN)
   H+ + NADPH + 2 a quinone -> NADP+ + 2 a semiquinone  (cytosol)
   Genes: SF4153

150. Oxygen-insensitive NADPH nitroreductase (R303-RXN)
   a C-nitro compound + 2 NADPH + 2 H+ -> a hydroxylamino group-containing compound + 2 NADP+ + H2O  (cytosol)
   Genes: SF0805

151. Alkyl hydroperoxide reductase C22 protein (R4-RXN)
   an organic hydroperoxide + NADH + H+ -> an alcohol + H2O + NAD+  (cytosol)
   Genes: (SF0525) or (SF0524)

152. Ribonucleoside-diphosphate reductase 1 (RIBONUCLEOSIDE-DIP-REDUCTI-RXN)
   a reduced thioredoxin + a ribonucleoside diphosphate -> a 2'-deoxyribonucleoside 5'-diphosphate + an oxidized thioredoxin + H2O  (cytosol)
   Genes: (SF2704) or (SF2316) or (SF2703) or (SF2317)

153. L-ribulokinase (RIBULOKIN-RXN)
   ATP + ribulose <-> ADP + L(or D)-ribulose 5-phosphate + H+  (cytosol)
   Genes: SF0058

154. RNA 3'-terminal phosphate cyclase (RNA-3-PHOSPHATE-CYCLASE-RXN)
   an [RNA]-3'-ribonucleoside-3'-phosphate + ATP -> an [RNA]-3'-ribonucleoside-2',3'-cyclophosphate + diphosphate + AMP  (cytosol)
   Genes: SF3442

155. Uroporphyrinogen decarboxylase (RXN-10642)
   uroporphyrinogen-I + 4 H+ -> coproporphyrinogen I + 4 CO2  (cytosol)
   Genes: SF4069

156. Holo-[acyl-carrier protein] synthase (RXN-10674)
   an apo-AsbD acyl-carrier protein + coenzyme A <-> adenosine 3',5'-bisphosphate + a holo-[AsbD acyl-carrier protein] + H+  (cytosol)
   Genes: SF2625

157. Holo-[acyl-carrier protein] synthase (RXN-10994)
   an apo-[VibB aryl-carrier protein] + coenzyme A <-> a holo-[VibB aryl-carrier protein] + adenosine 3',5'-bisphosphate + H+  (cytosol)
   Genes: SF2625

158. Dihydroneopterin aldolase (RXN-10857)
   7,8-dihydromonapterin -> glycolaldehyde + 6-(hydroxymethyl)-7,8-dihydropterin  (cytosol)
   Genes: SF3099

159. Inositol-1-monophosphatase (RXN-10949)
   a myo-inositol monophosphate + H2O -> myo-inositol + phosphate  (cytosol)
   Genes: SF2580

160. Inositol-1-monophosphatase (RXN-10953)
   1D-myo-inositol 5-monophosphate + H2O -> myo-inositol + phosphate  (cytosol)
   Genes: SF2580

161. Inositol-1-monophosphatase (RXN-10954)
   1D-myo-inositol 6-monophosphate + H2O -> myo-inositol + phosphate  (cytosol)
   Genes: SF2580

162. ATP-dependent RNA helicase srmB (RXN-11109)
   wound RNA + ATP + H2O -> an unwound RNA + ADP + phosphate + H+  (cytosol)
   Genes: (SF3853) or (SF2638) or (SF0747)

163. ATP-dependent DNA helicase recG (RXN-11135)
   H2O + a supercoiled duplex DNA + ATP -> ADP + phosphate + H+ + 2 a single stranded DNA  (cytosol)
   Genes: (SF3900) or (SF3851) or (SF3891) or (SF3692)

164. Exodeoxyribonuclease VII small subunit (3.1.11.6-RXN)
   a single stranded DNA + H2O -> a ribonucleoside 5'-monophosphate + a single-stranded oligodeoxyribonucleotide  (cytosol)
   Genes: (SF2555) or (SF0359)

165. Endonuclease IV (3.1.21.2-RXN)
   a single stranded DNA + H2O -> a 5'-phosphooligonucleotide  (cytosol)
   Genes: SF2244

166. DNA primase (RXN0-5021)
   a single stranded DNA + a ribonucleoside triphosphate -> ssDNA/pppN(pN)n-1 hybrid + diphosphate  (cytosol)
   Genes: SF3107

167. peptidoglycan transpeptidase (Gram-negative bacteria) (RXN-11302)
   2 a peptidoglycan dimer (meso-diaminopimelate containing) -> a peptidoglycan with D,D cross-links (meso-diaminopimelate containing) + D-alanine  (cytosol)
   Genes: (SF0789) or (SF0649)

168. Ribosomal RNA large subunit methyltransferase A (RXN-11573)
   S-adenosyl-L-methionine + a guanine745 in 23S rRNA -> an N1-methylguanine745 in 23S rRNA + S-adenosyl-L-homocysteine + H+  (cytosol)
   Genes: SF1404

169. Ribosomal RNA small subunit methyltransferase C (RXN-11576)
   S-adenosyl-L-methionine + a guanine1207 in 16S rRNA -> S-adenosyl-L-homocysteine + an N2-methylguanine1207 in 16S rRNA + H+  (cytosol)
   Genes: SF4402

170. 23S rRNA (Uracil-5-)-methyltransferase rumA (RXN-11601)
   S-adenosyl-L-methionine + a uracil1939 in 23S rRNA -> a 5-methyluracil1939 in 23S rRNA + S-adenosyl-L-homocysteine + H+  (cytosol)
   Genes: SF2798

171. 3-demethylubiquinone-9 3-methyltransferase (RXN-11758)
   S-adenosyl-L-methionine + a 3-demethyubiquinol -> an ubiquinol + S-adenosyl-L-homocysteine + H+  (cytosol)
   Genes: SF2312

172. Cytochrome O ubiquinol oxidase protein cyoD (RXN-21817)
   2 an ubiquinol [cytosol] + dioxygen [cytosol] + 8 H+ [cytosol] -> 2 a ubiquinone [cytosol] + 8 H+ [extracellular] + 2 H2O [cytosol]
   Genes: (SF0370) or (SF0371)

173. Cytochrome b561 homolog 2 (RXN-20148)
   2 superoxide [extracellular] + a ubiquinone [cytosol] + 2 H+ [cytosol] -> 2 dioxygen [extracellular] + an ubiquinol [cytosol]
   Genes: (SF1064) or (SF1794)

174. Ribosomal small subunit pseudouridine synthase A (RXN-11833)
   a uridine516 in 16S rRNA -> a 16S rRNA pseudouridine516  (cytosol)
   Genes: SF2270

175. Ribosomal large subunit pseudouridine synthase D (RXN-11834)
   uridine2457 in 23S rRNA -> a pseudouridine2457 in 23S rRNA  (cytosol)
   Genes: SF2653

176. Ribosomal large subunit pseudouridine synthase D (RXN-11835)
   a uridine2604 in 23S rRNA -> a pseudouridine2604 in 23S rRNA  (cytosol)
   Genes: SF2653

177. Ribosomal large subunit pseudouridine synthase D (RXN-11836)
   uridine2605 in 23S rRNA -> a pseudouridine2605 in 23S rRNA  (cytosol)
   Genes: SF2653

178. Ribosomal large subunit pseudouridine synthase D (RXN-11837)
   a 23S rRNA uridine1911/1915/1917 -> a pseudouridine1911/1915/1917 in 23S rRNA  (cytosol)
   Genes: SF2653

179. Ribosomal large subunit pseudouridine synthase C (RXN-11838)
   uridine955/2504/2580 in 23S rRNA -> a pseudouridine955/2504/2580 in 23S rRNA  (cytosol)
   Genes: (SF2653) or (SF1090)

180. Ribosomal large subunit pseudouridine synthase D (RXN-11842)
   a uridine32 in tRNA -> a pseudouridine32 in tRNA  (cytosol)
   Genes: SF2653

181. Alpha-galactosidase (RXN-12088)
   an α-D-galactoside + H2O -> α-D-galactopyranose + a non galactosylated galactose acceptor  (cytosol)
   Genes: SF4104

182. Phospholipase A1 precursor (RXN-12430)
   1-palmitoyl-2-linoleoyl-phosphatidylcholine + H2O -> 1-linoleoyl-sn-glycero-3-phosphocholine + palmitate + H+  (cytosol)
   Genes: SF3899

183. Putative flavin:NADH reductase ycdH (RXN-12446)
   an oxidized flavin + NADH + H+ -> a reduced flavin + NAD+  (cytosol)
   Genes: SF1010

184. tRNA (Guanine-N(1)-)-methyltransferase (RXN-12458)
   S-adenosyl-L-methionine + a guanine37 in tRNA -> an N1-methylguanine37 in tRNA + S-adenosyl-L-homocysteine + H+  (cytosol)
   Genes: SF2667

185. L-asparaginyl-tRNAasn hydrolase (RXN-12460)
   an L-asparaginyl-[tRNAAsn] + H2O -> L-asparagine + tRNAAsn + H+  (cytosol)
   Genes: SF1207

186. 3-isopropylmalate dehydratase (RXN-13163)
   (2R,3S)-3-isopropylmalate <-> (2S)-2-isopropylmalate  (cytosol)
   Genes: (SF0066) or (SF0067)

187. Phosphatidylglycerophosphatase A (RXN-13313)
   phosphatidylglycerolphosphate (1-oleoyl, 2-palmitoyl) + H2O -> 1-oleoyl-2-palmitoyl-phosphatidylglycerol + phosphate  (cytosol)
   Genes: (SF1282) or (SF0355)

188. Putative uroporphyrin-III C-methyltransferase (RXN-13403)
   2 S-adenosyl-L-methionine + uroporphyrinogen-III -> 2 S-adenosyl-L-homocysteine + precorrin-2 + H+  (cytosol)
   Genes: (SF3488) or (SF3875)

189. Alkanesulfonate monooxygenase (RXN-13418)
   isethionate + FMNH2 + dioxygen -> glycolaldehyde + sulfite + H2O + FMN + 2 H+  (cytosol)
   Genes: SF0934

190. Putative NADH dehydrogenase/NAD(P)H nitroreductase ycdI (RXN-13853)
   a C-nitro compound + 2 NAD(P)H + 2 H+ -> 2 NAD(P)+ + H2O + a hydroxylamino group-containing compound  (cytosol)
   Genes: SF1011

191. sophorosyloxyfatty acid 6',6''-diacetate acetylesterase (RXN-13889)
   a sophorosyloxyfatty acid 6',6''-diacetate + H2O -> a sophorosyloxyfatty acid O(6'')-acetate + acetate + H+  (cytosol)
   Genes: SF0421

192. Acetyl esterase (RXN-13890)
   a sophorosyloxyfatty acid O(6'')-acetate + H2O -> a sophorosyloxyfatty acid + acetate + H+  (cytosol)
   Genes: SF0421

193. Aconitate hydratase 2 (RXN-14047)
   citrate <-> D-threo-isocitrate  (cytosol)
   Genes: (SF1280) or (SF0115)

194. isocitrate dehydrogenase (NADP+) (RXN-9951)
   D-threo-isocitrate + NADP+ <-> oxalosuccinate + NADPH + H+  (cytosol)
   Genes: SF1155

195. Isocitrate dehydrogenase (NADP) (RXN-8642)
   oxalosuccinate + H+ <-> 2-oxoglutarate + CO2  (cytosol)
   Genes: SF1155

196. Aromatic-amino-acid aminotransferase (2.6.1.57-RXN)
   an aromatic amino acid + 2-oxoglutarate <-> an aromatic 2-oxo-acid + L-glutamate  (cytosol)
   Genes: SF4151

197. Ribosomal protein S6 modification protein (RXN0-6726)
   a [protein] C-terminal L-glutamate + L-glutamate + ATP -> a [protein] C-terminal α-L-glutamate-α-L-glutamate + ADP + phosphate + H+  (cytosol)
   Genes: SF0806

198. Alkylated DNA repair protein alkB (RXN-12353)
   a methylated nucleobase within DNA + dioxygen + 2-oxoglutarate -> a nucleobase within DNA + CO2 + formaldehyde + succinate  (cytosol)
   Genes: SF2296

199. Alkylated DNA repair protein alkB (RXN-18737)
   an N1-methyladenine in DNA + 2-oxoglutarate + dioxygen -> an adenine in DNA + CO2 + formaldehyde + succinate  (cytosol)
   Genes: SF2296

200. Hypothetical adenine-specific methylase yhdJ (2.1.1.72-RXN)
   S-adenosyl-L-methionine + an adenine in DNA -> S-adenosyl-L-homocysteine + an N6-methyladenine in DNA + H+  (cytosol)
   Genes: (SF2407) or (SF3300) or (SF3405)

201. Alkylated DNA repair protein alkB (RXN-18738)
   an N3-methylcytosine in DNA + 2-oxoglutarate + dioxygen -> a cytosine in DNA + CO2 + formaldehyde + succinate + H+  (cytosol)
   Genes: SF2296

202. DNA-cytosine methyltransferase (DNA-CYTOSINE-5--METHYLTRANSFERASE-RXN)
   S-adenosyl-L-methionine + a cytosine in DNA -> a 5-methylcytosine in DNA + S-adenosyl-L-homocysteine + H+  (cytosol)
   Genes: SF2005

203. Alkylated DNA repair protein alkB (RXN-18739)
   1-methyl-dAMP + 2-oxoglutarate + dioxygen -> dAMP + formaldehyde + succinate + CO2  (cytosol)
   Genes: SF2296

204. Alkylated DNA repair protein alkB (RXN0-7280)
   1-methyl-dATP + 2-oxoglutarate + dioxygen -> dATP + formaldehyde + succinate + CO2  (cytosol)
   Genes: SF2296

205. dATP pyrophosphohydrolase (RXN0-384)
   dATP + H2O -> dAMP + diphosphate + H+  (cytosol)
   Genes: SF1875

206. Alkylated DNA repair protein alkB (RXN0-984)
   N1-methyladenine + dioxygen + 2-oxoglutarate -> adenine + CO2 + formaldehyde + succinate  (cytosol)
   Genes: SF2296

207. Alkylated DNA repair protein alkB (RXN0-986)
   an N1-ethyladenine in DNA + 2-oxoglutarate + dioxygen -> an adenine in DNA + acetaldehyde + succinate + CO2  (cytosol)
   Genes: SF2296

208. Putative conserved protein (RXN-14064)
   guanosine 2',3'-cyclic monophosphate + H2O -> guanosine 3'-monophosphate + H+  (cytosol)
   Genes: SF4273

209. Glycerophosphoryl diester phosphodiesterase, periplasmic precursor (RXN-14073)
   glycerophosphoglycerol + H2O -> glycerol + sn-glycerol 3-phosphate + H+  (cytosol)
   Genes: (SF2321) or (SF3466)